Pathway: Microbial metabolism in diverse environments - Corynebacterium singulare
KEGG pathway csx01120
Organism: Corynebacterium singulare (Prokaryotes > Bacteria > Actinomycetota > Corynebacterium)
Projected from a reference pathway through KEGG orthologs, so not all of it need apply to this organism.
Class: Pathway map

Pentose phosphate pathway (Pentose phosphate cycle) (module M00004, complete in this genome):
1. beta-D-Glucose 6-phosphate <=> D-Glucono-1,5-lactone 6-phosphate. beta-D-Glucose 6-phosphate + NADP+ <=> D-Glucono-1,5-lactone 6-phosphate + NADPH + H+ (R02736, EC 1.1.1.363, 1.1.1.49). Catalysed by glucose-6-phosphate 1-dehydrogenase: zwf (CSING_06675). Alternatively: beta-D-Glucose 6-phosphate + NAD+ <=> D-Glucono-1,5-lactone 6-phosphate + NADH + H+ (R10907, EC 1.1.1.363). Catalysed by glucose-6-phosphate 1-dehydrogenase: zwf.
2. D-Glucono-1,5-lactone 6-phosphate <=> 6-Phospho-D-gluconate. D-Glucono-1,5-lactone 6-phosphate + H2O <=> 6-Phospho-D-gluconate (R02035, EC 3.1.1.31). Catalysed by 6-phosphogluconolactonase: pgl (CSING_06665).
3. 6-Phospho-D-gluconate <=> D-Ribulose 5-phosphate. 6-Phospho-D-gluconate + NADP+ <=> D-Ribulose 5-phosphate + CO2 + NADPH + H+ (R01528, EC 1.1.1.44). Catalysed by 6-phosphogluconate dehydrogenase: yqjI (CSING_07120). Alternatively: 6-Phospho-D-gluconate + NAD+ <=> D-Ribulose 5-phosphate + CO2 + NADH + H+ (R10221, EC 1.1.1.343). Catalysed by 6-phosphogluconate dehydrogenase: yqjI.
4. D-Ribulose 5-phosphate <=> D-Xylulose 5-phosphate (R01529, EC 5.1.3.1). Catalysed by ribulose-phosphate 3-epimerase: rpe (CSING_06595).
5. From the product of step 3: D-Ribulose 5-phosphate <=> D-Ribose 5-phosphate. D-Ribose 5-phosphate <=> D-Ribulose 5-phosphate (R01056, EC 5.3.1.6). Catalysed by ribose 5-phosphate isomerase B: rpiB (CSING_10525).
6. D-Ribose 5-phosphate + D-Xylulose 5-phosphate <=> Sedoheptulose 7-phosphate + D-Glyceraldehyde 3-phosphate. Sedoheptulose 7-phosphate + D-Glyceraldehyde 3-phosphate <=> D-Ribose 5-phosphate + D-Xylulose 5-phosphate (R01641, EC 2.2.1.1). Catalysed by transketolase: tkt (CSING_06685).
7. Sedoheptulose 7-phosphate + D-Glyceraldehyde 3-phosphate <=> D-Erythrose 4-phosphate + D-Fructose 6-phosphate (R08575, EC 2.2.1.2). Catalysed by transaldolase: tal (CSING_06680).
8. D-Erythrose 4-phosphate + D-Xylulose 5-phosphate <=> D-Fructose 6-phosphate + D-Glyceraldehyde 3-phosphate. D-Fructose 6-phosphate + D-Glyceraldehyde 3-phosphate <=> D-Erythrose 4-phosphate + D-Xylulose 5-phosphate (R01067, EC 2.2.1.1). Catalysed by transketolase: tkt.
9. D-Fructose 6-phosphate <=> alpha-D-Glucose 6-phosphate. alpha-D-Glucose 6-phosphate <=> D-Fructose 6-phosphate (R13199, EC 5.3.1.9). Catalysed by glucose-6-phosphate isomerase: pgi (CSING_04485).
10. alpha-D-Glucose 6-phosphate <=> beta-D-Glucose 6-phosphate (R02739, EC 5.3.1.9). Catalysed by glucose-6-phosphate isomerase: pgi.

Methylcitrate cycle (module M00982, complete in this genome):
1. Oxaloacetate + Propanoyl-CoA <=> 2-Methylcitrate. 2-Methylcitrate + CoA <=> Propanoyl-CoA + Oxaloacetate + H2O (R00931, EC 2.3.3.5). Catalysed by 2-methylcitrate synthase: prpC2 (CSING_03020).
2. 2-Methylcitrate <=> 2-Methyl-trans-aconitate. Reaction R11263. No gene is listed for this step.
3. 2-Methyl-trans-aconitate <=> (Z)-But-2-ene-1,2,3-tricarboxylate. Reaction R11264. No gene is listed for this step.
- Alternative to steps 2-3: 2-Methylcitrate <=> (Z)-But-2-ene-1,2,3-tricarboxylate. 2-Methylcitrate <=> (Z)-But-2-ene-1,2,3-tricarboxylate + H2O (R04424, EC 4.2.1.79). Catalysed by 2-methylcitrate dehydratase: prpD2 (CSING_03010).
4. (Z)-But-2-ene-1,2,3-tricarboxylate <=> (2S,3R)-3-Hydroxybutane-1,2,3-tricarboxylate. (2S,3R)-3-Hydroxybutane-1,2,3-tricarboxylate <=> (Z)-But-2-ene-1,2,3-tricarboxylate + H2O (R04425, EC 4.2.1.99). Catalysed by aconitate hydratase A / 2-methylisocitrate dehydratase: acn (CSING_06810).
5. (2S,3R)-3-Hydroxybutane-1,2,3-tricarboxylate <=> Succinate. (2S,3R)-3-Hydroxybutane-1,2,3-tricarboxylate <=> Pyruvate + Succinate (R00409, EC 4.1.3.30). Catalysed by methylisocitrate lyase: prpB2 (CSING_03015).
6. Succinate <=> Fumarate. Quinone + Succinate <=> Hydroquinone + Fumarate (R02164, EC 1.3.5.1). Catalysed by succinate dehydrogenase flavoprotein subunit: sdhA (CSING_01510); succinate dehydrogenase iron-sulfur subunit: CSING_01515; succinate dehydrogenase cytochrome b subunit: sdhC (CSING_01505).
7. Fumarate <=> (S)-Malate. (S)-Malate <=> Fumarate + H2O (R01082, EC 4.2.1.2). Catalysed by fumarate hydratase, class II: fumC (CSING_05165).
8. (S)-Malate <=> Oxaloacetate. (S)-Malate + NAD+ <=> Oxaloacetate + NADH + H+ (R00342, EC 1.1.1.37). Catalysed by malate dehydrogenase: mdh (CSING_10430). Alternatively: (S)-Malate + Quinone <=> Oxaloacetate + Hydroquinone (R00361, EC 1.1.5.4). Catalysed by malate dehydrogenase (quinone): mqo (CSING_08400).

Phosphate acetyltransferase-acetate kinase pathway, acetyl-CoA => acetate (module M00579, complete in this genome):
1. Acetyl-CoA <=> Acetyl phosphate. Acetyl-CoA + Orthophosphate <=> CoA + Acetyl phosphate (R00230, EC 2.3.1.8). Catalysed by phosphate acetyltransferase: pta (CSING_11870).
2. Acetyl phosphate <=> Acetate. ATP + Acetate <=> ADP + Acetyl phosphate (R00315, EC 2.7.2.1). Catalysed by acetate kinase: ackA (CSING_11865).

Reductive pentose phosphate cycle (Calvin cycle) (module M00165, partly present):
1. CO2 + D-Ribulose 1,5-bisphosphate <=> 3-Phospho-D-glycerate. Reaction R00024. No gene is listed for this step.
2. 3-Phospho-D-glycerate <=> 3-Phospho-D-glyceroyl phosphate. ATP + 3-Phospho-D-glycerate <=> ADP + 3-Phospho-D-glyceroyl phosphate (R01512, EC 2.7.2.3). Catalysed by phosphoglycerate kinase: pgk (CSING_06650).
3. 3-Phospho-D-glyceroyl phosphate <=> D-Glyceraldehyde 3-phosphate. D-Glyceraldehyde 3-phosphate + Orthophosphate + NAD+ <=> 3-Phospho-D-glyceroyl phosphate + NADH + H+ (R01061, EC 1.2.1.12). Catalysed by glyceraldehyde 3-phosphate dehydrogenase (phosphorylating): gapB (CSING_04875), gap (CSING_06645).
4. D-Glyceraldehyde 3-phosphate <=> Glycerone phosphate (R01015, EC 5.3.1.1). Catalysed by triosephosphate isomerase (TIM): tpiA (CSING_06655).
5. D-Glyceraldehyde 3-phosphate + Glycerone phosphate <=> D-Fructose 1,6-bisphosphate. D-Fructose 1,6-bisphosphate <=> Glycerone phosphate + D-Glyceraldehyde 3-phosphate (R01068, EC 4.1.2.13). Catalysed by fructose-bisphosphate aldolase, class II: fba (CSING_11930).
6. D-Fructose 1,6-bisphosphate <=> D-Fructose 6-phosphate. D-Fructose 1,6-bisphosphate + H2O <=> D-Fructose 6-phosphate + Orthophosphate (R00762, EC 3.1.3.11). Catalysed by fructose-1,6-bisphosphatase II: glpX (CSING_05170).
7. D-Fructose 6-phosphate + D-Glyceraldehyde 3-phosphate <=> D-Erythrose 4-phosphate + D-Xylulose 5-phosphate. Reaction R01067 (tkt), as in step 8 of module M00004.
8. D-Erythrose 4-phosphate + Glycerone phosphate <=> Sedoheptulose 1,7-bisphosphate. Sedoheptulose 1,7-bisphosphate <=> Glycerone phosphate + D-Erythrose 4-phosphate (R01829, EC 4.1.2.13). Catalysed by fructose-bisphosphate aldolase, class II: fba.
9. From the product of step 7: D-Erythrose 4-phosphate + D-Fructose 6-phosphate <=> Sedoheptulose 7-phosphate + D-Glyceraldehyde 3-phosphate. Reaction R08575 (tal), as in step 7 of module M00004.
10. From the product of step 8: Sedoheptulose 1,7-bisphosphate <=> Sedoheptulose 7-phosphate. Reaction R01845. No gene is listed for this step.
11. Sedoheptulose 7-phosphate + D-Glyceraldehyde 3-phosphate <=> D-Ribose 5-phosphate + D-Xylulose 5-phosphate. Reaction R01641 (tkt), as in step 6 of module M00004.
12. D-Ribose 5-phosphate <=> D-Ribulose 5-phosphate. Reaction R01056 (rpiB), as in step 5 of module M00004.
13. From the product of step 11: D-Xylulose 5-phosphate <=> D-Ribulose 5-phosphate. Reaction R01529 (rpe), as in step 4 of module M00004.
14. D-Ribulose 5-phosphate <=> D-Ribulose 1,5-bisphosphate. Reaction R01523. No gene is listed for this step.

Reductive citrate cycle (Arnon-Buchanan cycle) (module M00173, partly present):
1. Acetyl-CoA <=> Pyruvate. Reaction R01196 or R10866. No gene is listed for this step.
2. Pyruvate <=> Phosphoenolpyruvate. Reaction R00199 or R00206. No gene is listed for this step.
3. Phosphoenolpyruvate <=> Oxaloacetate. Orthophosphate + Oxaloacetate <=> H2O + Phosphoenolpyruvate + CO2 (R00345, EC 4.1.1.31). Catalysed by phosphoenolpyruvate carboxylase: ppc (CSING_02905).
- Alternative to steps 2-3: Pyruvate <=> Oxaloacetate. ATP + Pyruvate + HCO3- <=> ADP + Orthophosphate + Oxaloacetate (R00344, EC 6.4.1.1). Catalysed by pyruvate carboxylase: pyc-1 (CSING_03025).
4. Oxaloacetate <=> (S)-Malate. Reaction R00342 (mdh), as in step 8 of module M00982.
5. (S)-Malate <=> Fumarate. Reaction R01082 (fumC), as in step 7 of module M00982.
6. Fumarate <=> Succinate. Reaction R02164 (sdhA, CSING_01515, sdhC), as in step 6 of module M00982.
7. Succinate <=> Succinyl-CoA. Reaction R00405. No gene is listed for this step.
8. Succinyl-CoA <=> 2-Oxoglutarate. Reaction R01197. No gene is listed for this step.
9. 2-Oxoglutarate <=> Isocitrate. Isocitrate + NADP+ <=> 2-Oxoglutarate + CO2 + NADPH + H+ (R00267, EC 1.1.1.42). Catalysed by isocitrate dehydrogenase: icd (CSING_02930).
10. Isocitrate <=> cis-Aconitate. Isocitrate <=> cis-Aconitate + H2O (R01900, EC 4.2.1.3). Catalysed by aconitate hydratase: acn.
11. cis-Aconitate <=> Citrate. Citrate <=> cis-Aconitate + H2O (R01325, EC 4.2.1.3). Catalysed by aconitate hydratase: acn.
12. Citrate <=> (3S)-Citryl-CoA. Reaction R01322. No gene is listed for this step.
13. (3S)-Citryl-CoA <=> Oxaloacetate + Acetyl-CoA. Reaction R00354. No gene is listed for this step.

Assimilatory sulfate reduction, sulfate => H2S (module M00176, partly present):
1. Sulfate <=> Adenylyl sulfate. ATP + Sulfate <=> Diphosphate + Adenylyl sulfate (R00529, EC 2.7.7.4). Catalysed by sulfate adenylyltransferase subunit 1: cysNC (CSING_12070); sulfate adenylyltransferase subunit 2: mmcV (CSING_12075).
2. Adenylyl sulfate <=> 3'-Phosphoadenylyl sulfate. Reaction R00509. No gene is listed for this step.
3. 3'-Phosphoadenylyl sulfate <=> Sulfite. Thioredoxin + 3'-Phosphoadenylyl sulfate <=> Thioredoxin disulfide + Sulfite + Adenosine 3',5'-bisphosphate (R02021, EC 1.8.4.8). Catalysed by phosphoadenosine phosphosulfate reductase: cysH (CSING_12080).
4. Sulfite <=> Hydrogen sulfide. Hydrogen sulfide + 6 Oxidized ferredoxin + 3 H2O <=> Sulfite + 6 Reduced ferredoxin + 6 H+ (R00859, EC 1.8.7.1). Catalysed by sulfite reductase (ferredoxin): sir (CSING_03705), cysI (CSING_12090).

Further reactions:
- Acetyl-CoA <=> Malonyl-CoA. ATP + Acetyl-CoA + HCO3- <=> ADP + Orthophosphate + Malonyl-CoA (R00742, EC 6.4.1.2). Catalysed by acetyl-CoA/propionyl-CoA/long-chain acyl-CoA carboxylase, biotin carboxylase, biotin carboxyl carrier protein: bccA1 (CSING_03040), bccA2 (CSING_03230).
- Propenoyl-CoA <=> Propanoyl-CoA. Propanoyl-CoA + NADP+ <=> Propenoyl-CoA + NADPH + H+ (R00919, EC 1.3.1.-). Catalysed by acrylyl-CoA reductase (NADPH): adhT (CSING_12875).
- Propanoyl-CoA <=> (S)-Methylmalonyl-CoA. ATP + Propanoyl-CoA + HCO3- <=> ADP + Orthophosphate + (S)-Methylmalonyl-CoA (R01859, EC 6.4.1.3). Catalysed by acetyl-CoA/propionyl-CoA/long-chain acyl-CoA carboxylase, biotin carboxylase, biotin carboxyl carrier protein: bccA1, bccA2; propionyl-CoA/long-chain acyl-CoA carboxylase carboxyl transferase subunit: dts1 (CSING_03075), accD5 (CSING_03080); acyl-CoA carboxylase epsilon subunit: CSING_03070.
- (S)-3-Hydroxybutanoyl-CoA <=> Acetoacetyl-CoA. (S)-3-Hydroxybutanoyl-CoA + NAD+ <=> Acetoacetyl-CoA + NADH + H+ (R01975, EC 1.1.1.35). Catalysed by 3-hydroxyacyl-CoA dehydrogenase: fadB (CSING_03205).
- Acetoacetyl-CoA <=> Acetyl-CoA. 2 Acetyl-CoA <=> CoA + Acetoacetyl-CoA (R00238, EC 2.3.1.9). Catalysed by acetyl-CoA C-acetyltransferase: bktB (CSING_03210), fadA2 (CSING_11210).
- Oxaloacetate + Acetyl-CoA <=> Citrate. Citrate + CoA <=> Acetyl-CoA + H2O + Oxaloacetate (R00351, EC 2.3.3.1, 2.3.3.5). Catalysed by citrate synthase: gltA (CSING_04320); 2-methylcitrate synthase: prpC2.
- Isocitrate <=> Oxalosuccinate. Isocitrate + NADP+ <=> Oxalosuccinate + NADPH + H+ (R01899, EC 1.1.1.42). Catalysed by isocitrate dehydrogenase: icd.
- Oxalosuccinate <=> 2-Oxoglutarate. Oxalosuccinate <=> 2-Oxoglutarate + CO2 (R00268, EC 1.1.1.42). Catalysed by isocitrate dehydrogenase: icd.
- 2-Oxoglutarate <=> L-Glutamate. L-Glutamate + NADP+ + H2O <=> 2-Oxoglutarate + Ammonia + NADPH + H+ (R00248, EC 1.4.1.4). Catalysed by glutamate dehydrogenase (NADP+): gdh (CSING_08720).
- 5-Aminopentanoate <=> 5-Oxopentanoate. 5-Aminopentanoate + 2-Oxoglutarate <=> 5-Oxopentanoate + L-Glutamate (R02274, EC 2.6.1.48). Catalysed by 4-aminobutyrate aminotransferase / (S)-3-amino-2-methylpropionate transaminase / 5-aminovalerate transaminase: gabT1 (CSING_03575), gabT2 (CSING_03590).
- 5-Oxopentanoate <=> Glutarate. 5-Oxopentanoate + NAD+ + H2O <=> Glutarate + NADH + H+ (R02401, EC 1.2.1.20). Catalysed by succinate-semialdehyde dehydrogenase / glutarate-semialdehyde dehydrogenase: ssdA1 (CSING_03520), ssdA2 (CSING_03600), gabD2 (CSING_05265), gabD (CSING_13030).
- Glutaryl-CoA <=> Crotonoyl-CoA. Glutaryl-CoA + Electron-transferring flavoprotein <=> Crotonoyl-CoA + Reduced electron-transferring flavoprotein + CO2 (R02488, EC 1.3.8.6). Catalysed by glutaryl-CoA dehydrogenase: CSING_03195.
- Glycine <=> L-Serine. 5,10-Methylenetetrahydrofolate + Glycine + H2O <=> Tetrahydrofolate + L-Serine (R00945, EC 2.1.2.1). Catalysed by glycine hydroxymethyltransferase: glyA (CSING_05110).
- D-Glycerate <=> 2-Phospho-D-glycerate. D-Glycerate + ATP <=> 2-Phospho-D-glycerate + ADP (R08572, EC 2.7.1.165). Catalysed by glycerate 2-kinase: glrK (CSING_08725).
- 2-Phospho-D-glycerate <=> Phosphoenolpyruvate. 2-Phospho-D-glycerate <=> Phosphoenolpyruvate + H2O (R00658, EC 4.2.1.11). Catalysed by enolase 1/2/3: eno (CSING_04970).
- Formate + Tetrahydrofolate <=> 10-Formyltetrahydrofolate. Tetrahydrofolate + Formate + ATP <=> ADP + Orthophosphate + 10-Formyltetrahydrofolate (R00943, EC 6.3.4.3). Catalysed by formate--tetrahydrofolate ligase: fhs (CSING_06925).
- 10-Formyltetrahydrofolate <=> 5,10-Methenyltetrahydrofolate. 5,10-Methenyltetrahydrofolate + H2O <=> 10-Formyltetrahydrofolate + H+ (R01655, EC 3.5.4.9). Catalysed by methylenetetrahydrofolate dehydrogenase (NADP+) / methenyltetrahydrofolate cyclohydrolase: folD (CSING_02845).
- 5,10-Methenyltetrahydrofolate <=> 5,10-Methylenetetrahydrofolate. 5,10-Methylenetetrahydrofolate + NADP+ <=> 5,10-Methenyltetrahydrofolate + NADPH (R01220, EC 1.5.1.5). Catalysed by methylenetetrahydrofolate dehydrogenase (NADP+) / methenyltetrahydrofolate cyclohydrolase: folD.
- 5,10-Methylenetetrahydrofolate <=> 5-Methyltetrahydrofolate. 5-Methyltetrahydrofolate + NAD+ <=> 5,10-Methylenetetrahydrofolate + NADH + H+ (R07168, EC 1.5.1.54). Catalysed by methylenetetrahydrofolate reductase (NADH): metF (CSING_00100).
- (2R)-3-Sulfolactate <=> 3-Sulfopyruvate. (2R)-3-Sulfolactate + NAD+ <=> 3-Sulfopyruvate + NADH + H+ (R07136, EC 1.1.1.37). Catalysed by malate dehydrogenase: mdh.
- L-Aspartate <=> 4-Phospho-L-aspartate. ATP + L-Aspartate <=> ADP + 4-Phospho-L-aspartate (R00480, EC 2.7.2.4). Catalysed by aspartate kinase: lysC (CSING_01005).
- 4-Phospho-L-aspartate <=> L-Aspartate 4-semialdehyde. L-Aspartate 4-semialdehyde + Orthophosphate + NADP+ <=> 4-Phospho-L-aspartate + NADPH + H+ (R02291, EC 1.2.1.11). Catalysed by aspartate-semialdehyde dehydrogenase: asd (CSING_01010).
- 2-Dehydro-3-deoxy-D-gluconate <=> 2-Dehydro-3-deoxy-6-phospho-D-gluconate. ATP + 2-Dehydro-3-deoxy-D-gluconate <=> ADP + 2-Dehydro-3-deoxy-6-phospho-D-gluconate (R01541, EC 2.7.1.45). Catalysed by 2-dehydro-3-deoxygluconokinase: CSING_05015.
- D-Fructose 6-phosphate <=> D-Fructose 1,6-bisphosphate. ATP + D-Fructose 6-phosphate <=> ADP + D-Fructose 1,6-bisphosphate (R00756, EC 2.7.1.11). Catalysed by ATP-dependent phosphofructokinase / diphosphate-dependent phosphofructokinase: pfkA (CSING_06105).
- Nitrite <=> Nitric oxide. Nitric oxide + H2O + Ferricytochrome c <=> Nitrite + Ferrocytochrome c + H+ (R00783, EC 1.7.2.1). Catalysed by nitrite reductase (NO-forming): CSING_05770.
- Nitrite <=> Nitric oxide. Nitric oxide + H2O + Oxidized azurin <=> Nitrite + Reduced azurin + H+ (R00785, EC 1.7.2.1). Catalysed by nitrite reductase (NO-forming): CSING_05770.
- Acetaldehyde <=> Acetate. Acetaldehyde + NADP+ + H2O <=> Acetate + NADPH + H+ (R00711, EC 1.2.1.-). Catalysed by aldehyde dehydrogenase: aldA (CSING_11995).
- Succinate <=> Succinyl-CoA. Succinyl-CoA + Acetate <=> Acetyl-CoA + Succinate (R10343, EC 2.8.3.18). Catalysed by succinyl-CoA:acetate CoA-transferase: cat1 (CSING_11110).
- Pyruvate <=> Phosphoenolpyruvate. ATP + Pyruvate <=> ADP + Phosphoenolpyruvate (R00200, EC 2.7.1.40). Catalysed by pyruvate kinase: CSING_02830, pyk (CSING_08745).
- Pyruvate <=> Acetyl-CoA. Pyruvate + CoA + NAD+ <=> Acetyl-CoA + CO2 + NADH + H+ (R00209, EC 1.2.1.104). Catalysed by pyruvate dehydrogenase E1 component: aceE (CSING_09625); dihydrolipoyl dehydrogenase: lpd (CSING_01495); pyruvate dehydrogenase E2 component (dihydrolipoyllysine-residue acetyltransferase): sucB (CSING_09280).
- Pyruvate <=> Acetyl-CoA. Acetyl-CoA + Formate <=> CoA + Pyruvate (R00212, EC 2.3.1.54). Catalysed by formate C-acetyltransferase: pflB (CSING_10800).
- Pyruvate + Succinate semialdehyde <=> 2,4-Dihydroxyhept-2-enedioate. Succinate semialdehyde + Pyruvate <=> 2,4-Dihydroxyhept-2-enedioate (R01647, EC 4.1.2.52). Catalysed by 4-hydroxy-2-oxoheptanedioate aldolase: CSING_05045.
- Succinate semialdehyde <=> Succinate. Succinate semialdehyde + NAD+ + H2O <=> Succinate + NADH + H+ (R00713, EC 1.2.1.16). Catalysed by succinate-semialdehyde dehydrogenase / glutarate-semialdehyde dehydrogenase: ssdA1, ssdA2, gabD2, gabD.
- Succinate semialdehyde <=> Succinate. Succinate semialdehyde + NADP+ + H2O <=> Succinate + NADPH + H+ (R00714, EC 1.2.1.16, 1.2.1.79). Catalysed by succinate-semialdehyde dehydrogenase / glutarate-semialdehyde dehydrogenase: ssdA1, ssdA2, gabD2, gabD.
- Oxaloacetate <=> Phosphoenolpyruvate. GTP + Oxaloacetate <=> GDP + Phosphoenolpyruvate + CO2 (R00431, EC 4.1.1.32). Catalysed by phosphoenolpyruvate carboxykinase (GTP): pckG (CSING_12280).
- Oxaloacetate <=> Phosphoenolpyruvate. ITP + Oxaloacetate <=> IDP + Phosphoenolpyruvate + CO2 (R00726, EC 4.1.1.32). Catalysed by phosphoenolpyruvate carboxykinase (GTP): pckG.
- 2-Oxoglutarate <=> Succinyl-CoA. 2-Oxoglutarate + CoA + NAD+ <=> Succinyl-CoA + CO2 + NADH + H+ (R08549, EC 1.2.1.105). Catalysed by dihydrolipoyl dehydrogenase: lpd; multifunctional 2-oxoglutarate metabolism enzyme: odhA (CSING_05545).
- 4-Aminobutanoate <=> Succinate semialdehyde. 4-Aminobutanoate + 2-Oxoglutarate <=> Succinate semialdehyde + L-Glutamate (R01648, EC 2.6.1.19). Catalysed by 4-aminobutyrate aminotransferase / (S)-3-amino-2-methylpropionate transaminase / 5-aminovalerate transaminase: gabT1, gabT2.
- L-Glutamate <=> L-Glutamyl-tRNA(Glu). tRNA(Glu) + L-Glutamate + ATP <=> L-Glutamyl-tRNA(Glu) + Diphosphate + AMP (R05578, EC 6.1.1.17). Catalysed by glutamyl-tRNA synthetase: gluQ (CSING_00920), gltX (CSING_06265).
- L-Glutamyl-tRNA(Glu) <=> (S)-4-Amino-5-oxopentanoate. L-Glutamyl-tRNA(Glu) + NADPH + H+ <=> (S)-4-Amino-5-oxopentanoate + tRNA(Glu) + NADP+ (R04109, EC 1.2.1.70). Catalysed by glutamyl-tRNA reductase: hemA (CSING_01715).
- (S)-4-Amino-5-oxopentanoate <=> 5-Aminolevulinate. 5-Aminolevulinate <=> (S)-4-Amino-5-oxopentanoate (R02272, EC 5.4.3.8). Catalysed by glutamate-1-semialdehyde 2,1-aminomutase: hemL (CSING_01815).
- 5-Aminolevulinate <=> Porphobilinogen. 2 5-Aminolevulinate <=> Porphobilinogen + 2 H2O (R00036, EC 4.2.1.24). Catalysed by porphobilinogen synthase: hemB (CSING_01730).
- Porphobilinogen <=> Hydroxymethylbilane. 4 Porphobilinogen + H2O <=> Hydroxymethylbilane + 4 Ammonia (R00084, EC 2.5.1.61). Catalysed by hydroxymethylbilane synthase: hemC (CSING_01720).
- Hydroxymethylbilane <=> Uroporphyrinogen III. Hydroxymethylbilane <=> Uroporphyrinogen III + H2O (R03165, EC 4.2.1.75). Catalysed by uroporphyrinogen III methyltransferase / synthase: CSING_01725.
- Uroporphyrinogen III <=> Precorrin 2. 2 S-Adenosyl-L-methionine + Uroporphyrinogen III <=> 2 S-Adenosyl-L-homocysteine + Precorrin 2 (R03194, EC 2.1.1.107). Catalysed by uroporphyrin-III C-methyltransferase: cobA (CSING_03725); uroporphyrinogen III methyltransferase / synthase: CSING_01725.
- 3-Phospho-D-glycerate <=> 3-Phosphonooxypyruvate. 3-Phospho-D-glycerate + NAD+ <=> 3-Phosphonooxypyruvate + NADH + H+ (R01513, EC 1.1.1.95). Catalysed by D-3-phosphoglycerate dehydrogenase / 2-oxoglutarate reductase: serA (CSING_06200).
- D-Fructose 6-phosphate <=> D-Fructose 1,6-bisphosphate. Diphosphate + D-Fructose 6-phosphate <=> Orthophosphate + D-Fructose 1,6-bisphosphate (R00764, EC 2.7.1.90). Catalysed by ATP-dependent phosphofructokinase / diphosphate-dependent phosphofructokinase: pfkA.
- D-Ribose 5-phosphate <=> 5-Phospho-alpha-D-ribose 1-diphosphate. ATP + D-Ribose 5-phosphate <=> AMP + 5-Phospho-alpha-D-ribose 1-diphosphate (R01049, EC 2.7.6.1). Catalysed by ribose-phosphate pyrophosphokinase: prs (CSING_04905).
- L-Serine <=> O-Acetyl-L-serine. L-Serine + Acetyl-CoA <=> O-Acetyl-L-serine + CoA (R00586, EC 2.3.1.30). Catalysed by serine O-acetyltransferase: cysE (CSING_11065).
- Hydrogen sulfide + O-Acetyl-L-serine <=> Acetate + L-Cysteine. O-Acetyl-L-serine + Hydrogen sulfide <=> L-Cysteine + Acetate (R00897, EC 2.5.1.47). Catalysed by cysteine synthase: cysK (CSING_11060).
- L-Serine <=> 5,10-Methylenetetrahydromethanopterin. L-Serine + 5,6,7,8-Tetrahydromethanopterin <=> 5,10-Methylenetetrahydromethanopterin + Glycine + H2O (R09099, EC 2.1.2.1). Catalysed by glycine hydroxymethyltransferase: glyA.
- 2-Phospho-D-glycerate <=> 3-Phospho-D-glycerate (R01518, EC 5.4.2.11). Catalysed by 2,3-bisphosphoglycerate-dependent phosphoglycerate mutase: gpmA (CSING_01655).
- alpha-D-Glucose 6-phosphate <=> beta-D-Fructose 6-phosphate (R02740, EC 5.3.1.9). Catalysed by glucose-6-phosphate isomerase: pgi.
- 3-Fumarylpyruvate <=> Fumarate + Pyruvate. 3-Fumarylpyruvate + H2O <=> Fumarate + Pyruvate (R01085, EC 3.7.1.5). Catalysed by acylpyruvate hydrolase: hpaF (CSING_04890).
- Formate <=> CO2. Formate + NAD+ <=> H+ + CO2 + NADH (R00519, EC 1.17.1.9). Catalysed by formate dehydrogenase major subunit: fdnG1 (CSING_05305), fdnG2 (CSING_05310); formate dehydrogenase iron-sulfur subunit: fdxH (CSING_05315).
- L-Aspartate 4-semialdehyde <=> (2S,4S)-4-Hydroxy-2,3,4,5-tetrahydrodipicolinate. L-Aspartate 4-semialdehyde + Pyruvate <=> (2S,4S)-4-Hydroxy-2,3,4,5-tetrahydrodipicolinate + H2O (R10147, EC 4.3.3.7). Catalysed by 4-hydroxy-tetrahydrodipicolinate synthase: dapA (CSING_08260).
- 3-Hydroxypimeloyl-CoA <=> 3-Oxopimeloyl-CoA. 3-Hydroxypimeloyl-CoA + NAD+ <=> 3-Oxopimeloyl-CoA + NADH + H+ (R05305, EC 1.1.1.35). Catalysed by 3-hydroxyacyl-CoA dehydrogenase: fadB.
- Urea <=> HCO3- + Ammonia. Urea + 2 H2O <=> HCO3- + 2 Ammonia (R13420, EC 3.5.1.5). Catalysed by urease subunit alpha: ureC (CSING_12425); urease subunit beta: ureB (CSING_12420); urease subunit gamma: ureA (CSING_12415).
- Ammonia <=> L-Glutamine. ATP + L-Glutamate + Ammonia <=> ADP + Orthophosphate + L-Glutamine (R00253, EC 6.3.1.2). Catalysed by glutamine synthetase: glnA1 (CSING_09415), glnA2 (CSING_09520).
- Acrylic acid <=> Acrylamide. Acrylic acid + Ammonia <=> Acrylamide + H2O (R05551, EC 3.5.1.4). Catalysed by amidase: CSING_12525.
- 3'-Phosphoadenylyl sulfate <=> Adenylyl sulfate. 3'-Phosphoadenylyl sulfate + H2O <=> Adenylyl sulfate + Orthophosphate (R00508, EC 3.1.3.7). Catalysed by 3'(2'), 5'-bisphosphate nucleotidase: cysQ (CSING_04455); bifunctional oligoribonuclease and PAP phosphatase NrnA: CSING_08330.
- O-Succinyl-L-homoserine + Hydrogen sulfide <=> L-Homocysteine + Succinate (R01288, EC 2.5.1.48). Catalysed by cystathionine gamma-synthase: metB (CSING_10590).
- Thiosulfate <=> Sulfite. Thiosulfate + Cyanide ion <=> Sulfite + Thiocyanate (R01931, EC 2.8.1.1). Catalysed by thiosulfate/3-mercaptopyruvate sulfurtransferase: thtR (CSING_03045), sseB1 (CSING_11955).
- D-Glucose 1-phosphate <=> UDP-glucose. UTP + D-Glucose 1-phosphate <=> Diphosphate + UDP-glucose (R00289, EC 2.7.7.9). Catalysed by UTP--glucose-1-phosphate uridylyltransferase: galU (CSING_04665), galU2 (CSING_09805).
- UDP-glucose <=> UDP-glucuronate. UDP-glucose + H2O + 2 NAD+ <=> UDP-glucuronate + 2 NADH + 2 H+ (R00286, EC 1.1.1.22). Catalysed by UDPglucose 6-dehydrogenase: CSING_12185.
- O-Phospho-L-serine <=> L-Serine. O-Phospho-L-serine + H2O <=> L-Serine + Orthophosphate (R00582, EC 3.1.3.3). Catalysed by phosphoserine phosphatase: serB (CSING_10890).
- Ethanol <=> Acetaldehyde. Ethanol + NADP+ <=> Acetaldehyde + NADPH + H+ (R00746, EC 1.1.1.2). Catalysed by alcohol dehydrogenase (NADP+): adhC2 (CSING_06120).
- D-Fructose 1-phosphate <=> Glycerone phosphate. D-Fructose 1-phosphate <=> Glycerone phosphate + D-Glyceraldehyde (R02568, EC 4.1.2.13). Catalysed by fructose-bisphosphate aldolase, class II: fba.
- beta-D-Glucose <=> beta-D-Glucose 6-phosphate. ATP + beta-D-Glucose <=> ADP + beta-D-Glucose 6-phosphate (R01600, EC 2.7.1.2). Catalysed by glucokinase: glk (CSING_09185).
- beta-D-Glucose <=> beta-D-Glucose 6-phosphate. Polyphosphate + beta-D-Glucose <=> Polyphosphate + beta-D-Glucose 6-phosphate (R02187, EC 2.7.1.63). Catalysed by polyphosphate glucokinase: ppgK (CSING_07935).
- alpha-D-Glucose <=> alpha-D-Glucose 6-phosphate. ATP + alpha-D-Glucose <=> ADP + alpha-D-Glucose 6-phosphate (R01786, EC 2.7.1.2). Catalysed by glucokinase: glk.
- alpha-D-Glucose <=> alpha-D-Glucose 6-phosphate. Polyphosphate + alpha-D-Glucose <=> Polyphosphate + alpha-D-Glucose 6-phosphate (R02189, EC 2.7.1.63). Catalysed by polyphosphate glucokinase: ppgK.
- D-Glucose 1-phosphate <=> alpha-D-Glucose 6-phosphate (R00959, EC 5.4.2.2). Catalysed by phosphoglucomutase: pgm (CSING_10975).
- Benzoyl phosphate <=> Benzoate. Benzoyl phosphate + H2O <=> Benzoate + Orthophosphate (R01421, EC 3.6.1.7). Catalysed by acylphosphatase: CSING_08685.
- L-Homoserine <=> O-Phospho-L-homoserine. ATP + L-Homoserine <=> ADP + O-Phospho-L-homoserine (R01771, EC 2.7.1.39). Catalysed by homoserine kinase: thrB (CSING_05740).
- O-Phospho-L-homoserine <=> L-Threonine. O-Phospho-L-homoserine + H2O <=> L-Threonine + Orthophosphate (R01466, EC 4.2.3.1). Catalysed by threonine synthase: thrC (CSING_09490).
- L-Threonine <=> Glycine. L-Threonine <=> Glycine + Acetaldehyde (R00751, EC 4.1.2.48). Catalysed by threonine aldolase: CSING_02730.
- L-Homoserine <=> L-Aspartate 4-semialdehyde. L-Homoserine + NAD+ <=> L-Aspartate 4-semialdehyde + NADH + H+ (R01773, EC 1.1.1.3). Catalysed by homoserine dehydrogenase: hom (CSING_05735).
- L-Homoserine <=> L-Aspartate 4-semialdehyde. L-Homoserine + NADP+ <=> L-Aspartate 4-semialdehyde + NADPH + H+ (R01775, EC 1.1.1.3). Catalysed by homoserine dehydrogenase: hom.
- L-Homoserine <=> O-Succinyl-L-homoserine. Succinyl-CoA + L-Homoserine <=> CoA + O-Succinyl-L-homoserine (R01777, EC 2.3.1.46). Catalysed by homoserine O-acetyltransferase/O-succinyltransferase: metX (CSING_02855).
- (S)-Lactate <=> Pyruvate. (S)-Lactate + NAD+ <=> Pyruvate + NADH + H+ (R00703, EC 1.1.1.27). Catalysed by L-lactate dehydrogenase: ldh (CSING_12550).
- N-Succinyl-LL-2,6-diaminoheptanedioate <=> LL-2,6-Diaminoheptanedioate. N-Succinyl-LL-2,6-diaminoheptanedioate + H2O <=> Succinate + LL-2,6-Diaminoheptanedioate (R02734, EC 3.5.1.18). Catalysed by succinyl-diaminopimelate desuccinylase: dapE (CSING_05450).
- LL-2,6-Diaminoheptanedioate <=> meso-2,6-Diaminoheptanedioate (R02735, EC 5.1.1.7). Catalysed by diaminopimelate epimerase: dapF (CSING_08125).
- meso-2,6-Diaminoheptanedioate <=> L-Lysine. meso-2,6-Diaminoheptanedioate <=> L-Lysine + CO2 (R00451, EC 4.1.1.20). Catalysed by diaminopimelate decarboxylase: CSING_02070, lysA (CSING_05730).
- D-Fructose <=> D-Fructose 1-phosphate. Protein N(pi)-phospho-L-histidine + D-Fructose <=> Protein histidine + D-Fructose 1-phosphate (R03232, EC 2.7.1.202). Catalysed by fructose PTS system EIIBC or EIIC component: ptsF (CSING_08085).
- D-Allose 6-phosphate <=> D-Allulose 6-phosphate (R09030, EC 5.3.1.6). Catalysed by ribose 5-phosphate isomerase B: rpiB.
- O-Phospho-L-serine <=> 3-Phosphonooxypyruvate. O-Phospho-L-serine + 2-Oxoglutarate <=> 3-Phosphonooxypyruvate + L-Glutamate (R04173, EC 2.6.1.52). Catalysed by phosphoserine aminotransferase: serC (CSING_04315).
- 2,3,4,5-Tetrahydrodipicolinate <=> (2S,4S)-4-Hydroxy-2,3,4,5-tetrahydrodipicolinate. 2,3,4,5-Tetrahydrodipicolinate + NAD+ + H2O <=> (2S,4S)-4-Hydroxy-2,3,4,5-tetrahydrodipicolinate + NADH + H+ (R04198, EC 1.17.1.8). Catalysed by 4-hydroxy-tetrahydrodipicolinate reductase: dapB (CSING_08270).
- 2,3,4,5-Tetrahydrodipicolinate <=> (2S,4S)-4-Hydroxy-2,3,4,5-tetrahydrodipicolinate. 2,3,4,5-Tetrahydrodipicolinate + NADP+ + H2O <=> (2S,4S)-4-Hydroxy-2,3,4,5-tetrahydrodipicolinate + NADPH + H+ (R04199, EC 1.17.1.8). Catalysed by 4-hydroxy-tetrahydrodipicolinate reductase: dapB.
- 2,3,4,5-Tetrahydrodipicolinate <=> N-Succinyl-2-L-amino-6-oxoheptanedioate. Succinyl-CoA + 2,3,4,5-Tetrahydrodipicolinate + H2O <=> CoA + N-Succinyl-2-L-amino-6-oxoheptanedioate (R04365, EC 2.3.1.117). Catalysed by 2,3,4,5-tetrahydropyridine-2,6-dicarboxylate N-succinyltransferase: dapD (CSING_05440).
- N-Succinyl-LL-2,6-diaminoheptanedioate <=> N-Succinyl-2-L-amino-6-oxoheptanedioate. N-Succinyl-LL-2,6-diaminoheptanedioate + 2-Oxoglutarate <=> N-Succinyl-2-L-amino-6-oxoheptanedioate + L-Glutamate (R04475, EC 2.6.1.17). Catalysed by acetylornithine/N-succinyldiaminopimelate aminotransferase: argD (CSING_07400); N-succinyldiaminopimelate aminotransferase: dapC1 (CSING_04245).
- 2-Phenylacetamide <=> Phenylacetic acid. 2-Phenylacetamide + H2O <=> Phenylacetic acid + Ammonia (R02540, EC 3.5.1.4). Catalysed by amidase: CSING_12525.
- Benzamide <=> Benzoate. Benzamide + H2O <=> Benzoate + Ammonia (R05590, EC 3.5.1.4). Catalysed by amidase: CSING_12525.
- Trinitrotoluene <=> 4-Hydroxylamino-2,6-dinitrotoluene. Trinitrotoluene + 2 NADPH + 2 H+ <=> 4-Hydroxylamino-2,6-dinitrotoluene + 2 NADP+ + H2O (R08014, EC 1.-.-.-). Catalysed by N-ethylmaleimide reductase: nemA (CSING_08150).
- Trinitrotoluene <=> 4-Hydroxylamino-2,6-dinitrotoluene. Trinitrotoluene + 2 NADH + 2 H+ <=> 4-Hydroxylamino-2,6-dinitrotoluene + 2 NAD+ + H2O (R08017, EC 1.-.-.-). Catalysed by N-ethylmaleimide reductase: nemA.
- Trinitrotoluene <=> 2-Hydroxylamino-4,6-dinitrotoluene. Trinitrotoluene + 2 NADH + 2 H+ <=> 2-Hydroxylamino-4,6-dinitrotoluene + 2 NAD+ + H2O (R08042, EC 1.-.-.-). Catalysed by N-ethylmaleimide reductase: nemA.
- Methanesulfonic acid <=> Sulfite. Methanesulfonic acid + Reduced FMN + Oxygen <=> FMN + Sulfite + H2O + Formaldehyde (R10206, EC 1.14.14.34, 1.14.14.5). Catalysed by FMN reductase: CSING_07660.

Modules complete in this genome:
- Pentose phosphate pathway (Pentose phosphate cycle) (M00004)
- Pentose phosphate pathway, oxidative phase, glucose-6P => ribulose-5P (M00006)
- Pentose phosphate pathway, non-oxidative phase, fructose-6P => ribose-5P (M00007)
- Phosphate acetyltransferase-acetate kinase pathway, acetyl-CoA => acetate (M00579)
- CAM (Crassulacean acid metabolism), dark (M00168)
- Methylcitrate cycle (M00982)
